Path2Models BMID000000142671: Propanoate metabolism
Organism: Bacillus subtilis BEST7613
23 reactions and 34 genes.
The model assigns no subsystems; reactions are grouped by the KEGG pathway of their KEGG reaction, so a group may be only a fragment of its pathway. Arrows are two-way because the pipeline did not curate directions.

reaction | equation | compartment | EC | gene rule | PMID
Methylmalonyl-CoA epimerase | (R)-methylmalonyl-CoA(5-) ⇌ (S)-methylmalonyl-CoA(5-) | intracellular | 5.1.99.1 | BEST7613_3947 | -
Propanoyl-CoA:carbon-dioxide ligase (ADP-forming) | H(+) + (S)-methylmalonyl-CoA(5-) + ADP + phosphate ⇌ ATP + bicarbonate + propionyl-CoA(4-) | intracellular | 6.4.1.3 | BEST7613_3946 | -
Acetyl-CoA:carbon-dioxide ligase (ADP-forming) | H(+) + malonyl-CoA(5-) + ADP + phosphate ⇌ acetyl-CoA(4-) + ATP + bicarbonate | intracellular | 6.4.1.2 | BEST7613_3547 or BEST7613_3548 or BEST7613_3988 or BEST7613_3989 or BEST7613_4448 or BEST7613_5237 or BEST7613_5238 or BEST7613_5421 or BEST7613_5471 or BEST7613_5637 | -
Acetyl-CoA:acetyl-CoA C-acetyltransferase | CoA + acetoacetyl-CoA(4-) ⇌ 2 acetyl-CoA(4-) | intracellular | 2.3.1.16, 2.3.1.9 | BEST7613_1019 or BEST7613_2704 or BEST7613_3971 | -
3-Oxopropanoate:NAD+ oxidoreductase (decarboxylating, CoA-acetylating) | CoA + 3-oxopropanoate + NAD(+) ⇌ NADH(2-) + CO(2) + acetyl-CoA(4-) | intracellular | 1.2.1.-, 1.2.1.18, 1.2.1.27 | BEST7613_7131 | -
3-Oxopropanoate:NADP+ oxidoreductase (decarboxylating, CoA-acetylating) | CO(2) + acetyl-CoA(4-) + NADPH ⇌ CoA + 3-oxopropanoate + NADP(+) | intracellular | 1.2.1.-, 1.2.1.18 | BEST7613_7131 | -
beta-alanine:2-oxoglutarate aminotransferase | 3-oxopropanoate + L-glutamate ⇌ beta-alanine zwitterion + 2-oxoglutarate | intracellular | 2.6.1.19, 2.6.1.55 | BEST7613_0391 | -
L-Alanine:3-oxopropanoate aminotransferase | 3-oxopropanoate + L-alanine zwitterion ⇌ beta-alanine zwitterion + pyruvate | intracellular | 2.6.1.18 | BEST7613_0391 | -
(2S,3R)-3-hydroxybutane-1,2,3-tricarboxylate pyruvate-lyase (succinate-forming) | pyruvate + succinate(2-) ⇌ (2S,3R)-3-hydroxybutane-1,2,3-tricarboxylate | intracellular | 4.1.3.30 | BEST7613_3966 | -
(2S,3R)-3-Hydroxybutane-1,2,3-tricarboxylate hydro-lyase | (2S,3R)-3-hydroxybutane-1,2,3-tricarboxylate ⇌ (Z)-but-2-ene-1,2,3-tricarboxylate + H2O | intracellular | 4.2.1.99 | BEST7613_4516 | -
2-Hydroxybutane-1,2,3-tricarboxylate hydro-lyase | (2R,3S)-2-methylcitrate ⇌ (Z)-but-2-ene-1,2,3-tricarboxylate + H2O | intracellular | 4.2.1.79 | BEST7613_3967 | -
3-oxopropanoate:NADP+ oxidoreductase (CoA-malonylating) | H(+) + malonyl-CoA(5-) + NADPH ⇌ CoA + 3-oxopropanoate + NADP(+) | intracellular | 1.2.1.-, 1.2.1.18, 1.2.1.75 | BEST7613_7131 | -
Acetoacetyl-CoA:acetate CoA-transferase | acetoacetate + acetyl-CoA(4-) ⇌ acetoacetyl-CoA(4-) + acetate | intracellular | 2.8.3.8 | BEST7613_3710 | -
(S)-Methylmalonate semialdehyde:NAD+ oxidoreductase (CoA-propanoylating) | CoA + NAD(+) + (S)-methylmalonate semialdehyde ⇌ NADH(2-) + CO(2) + propionyl-CoA(4-) | intracellular | 1.2.1.27 | BEST7613_7131 | -
3-Oxopropanoate:NAD+ oxidoreductase (decarboxylating, CoA-acetylating) | H(+) + NADH(2-) + (R)-methylmalonyl-CoA(5-) ⇌ CoA + NAD(+) + (S)-methylmalonate semialdehyde | intracellular | 1.2.1.18 | BEST7613_7131 | -
2-Hydroxybutyrate:NAD+ oxidoreductase | H(+) + NADH(2-) + 2-oxobutanoate ⇌ 2-hydroxybutyrate + NAD(+) | intracellular | 1.1.1.27 | BEST7613_0304 | -
propanoyl-CoA:phosphate propanoyltransferase | CoA + propanoyl phosphate ⇌ propionyl-CoA(4-) + phosphate | intracellular | 2.3.1.8, 2.3.1.n10 | BEST7613_2525 or BEST7613_6917 | -
Propionyladenylate:CoA propionyltransferase | H(+) + AMP + propionyl-CoA(4-) ⇌ CoA + propanoyl-AMP(1-) | intracellular | 6.2.1.1, 6.2.1.17 | BEST7613_4975 or BEST7613_5276 or BEST7613_5289 | -
ATP:propanoate adenylyltransferase | H(+) + ATP + propionate ⇌ diphosphate(3-) + propanoyl-AMP(1-) | intracellular | 2.8.3.1, 6.2.1.1, 6.2.1.17 | BEST7613_4975 or BEST7613_5276 or BEST7613_5289 | -
glycerone-phosphate phosphate-lyase (methylglyoxal-forming) | methylglyoxal + phosphate ⇌ glycerone phosphate | intracellular | 4.2.3.3 | BEST7613_3798 | -
ATP:propanoate phosphotransferase | ATP + propionate ⇌ propanoyl phosphate + ADP | intracellular | 2.7.2.1, 2.7.2.15 | BEST7613_1976 or BEST7613_5267 | -
Succinate:CoA ligase (ADP-forming) | ADP + phosphate + succinyl-CoA(5-) ⇌ CoA + succinate(2-) + ATP | intracellular | 6.2.1.4, 6.2.1.5 | BEST7613_1725 or BEST7613_3324 or BEST7613_3325 or BEST7613_5971 | -
Succinate:CoA ligase (GDP-forming) | H(+) + CoA + succinate(2-) + GTP ⇌ GDP(2-) + phosphate + succinyl-CoA(5-) | intracellular | 6.2.1.4 | BEST7613_1725 or BEST7613_3324 or BEST7613_3325 or BEST7613_5971 | -

Genes: BEST7613_1725, BEST7613_3324, BEST7613_3325, BEST7613_5971, BEST7613_1019, BEST7613_2704, BEST7613_3971, BEST7613_3947, BEST7613_3946, BEST7613_7131, BEST7613_0391, BEST7613_3798, BEST7613_3547, BEST7613_3548, BEST7613_3988, BEST7613_3989, BEST7613_4448, BEST7613_5237, BEST7613_5238, BEST7613_5421, BEST7613_5471, BEST7613_5637, BEST7613_2525, BEST7613_6917, BEST7613_3967, BEST7613_4516, BEST7613_4975, BEST7613_5276, BEST7613_5289, BEST7613_1976, BEST7613_5267, BEST7613_3966, BEST7613_3710, BEST7613_0304